Lactobacillus fermentum strain HFB3 (Tjmoutinho/Lactobacillus): Starch and sucrose metabolism
Organism: Limosilactobacillus fermentum
6 reactions and 6 genes.
The model file names no subsystems; reactions are grouped by the subsystem or pathway that their identifiers have in BiGG, VMH, KEGG or MetaCyc, so a group may be only a fragment of its pathway.

1. alpha,alpha-Trehalose:orthophosphate beta-D-glucosyltransferase (rxn01966_c), EC 2.4.1.64
   Phosphate + TRHL <-> D-Glucose + beta-D-Glucose 1-phosphate  (cytosol)
   Genes: 1613__SBML_DOTSBML_DOT__peg.1335

2. Maltose:phosphate 1-beta-D-glucosyltransferase (rxn01132_c), EC 2.4.1.8
   Phosphate + Maltose <-> D-Glucose + beta-D-Glucose 1-phosphate  (cytosol)
   Genes: 1613__SBML_DOTSBML_DOT__peg.1335

3. Maltodextrin glucosidase (maltotriose) (rxn05746_c), EC 2.4.1.8, 3.2.1.20
   H2O + Amylotriose <-> D-Glucose + Maltose  (cytosol)
   Genes: 1613__SBML_DOTSBML_DOT__peg.929

4. Dextrin 6-alpha-D-glucanohydrolase (rxn06094_c), EC 3.2.1.33
   H2O + Starch <-> D-Glucose + Amylose  (cytosol)
   Genes: 1613__SBML_DOTSBML_DOT__peg.2329 or 1613__SBML_DOTSBML_DOT__peg.2330

5. maltose glucohydrolase (rxn00022_c), EC 3.2.1.20
   H2O + Maltose -> 2 D-Glucose  (cytosol)
   Genes: 1613__SBML_DOTSBML_DOT__peg.929

6. beta-D-Glucose 1-phosphate 1,6-phosphomutase (rxn01967_c), EC 5.4.2.6
   beta-D-Glucose 1-phosphate <-> beta-D-Glucose 6-phosphate  (cytosol)
   Genes: (1613__SBML_DOTSBML_DOT__peg.1337 or 1613__SBML_DOTSBML_DOT__peg.1338) or (1613__SBML_DOTSBML_DOT__peg.1337 or 1613__SBML_DOTSBML_DOT__peg.1338)